Transport, extracellular in Bacillus cereus HuA3 9 (part 1 of 2)
Subsystem of AGORA2 Bacillus cereus HuA3 9, a genome-scale metabolic model of Bacillus cereus HuA3 9, version 2.01. It holds 195 reactions and 260 genes.

reaction | equation | compartment | EC | gene rule | PMID
2-Hydroxyphenylacetate transport in via proton symport reversible | 2-Hydroxyphenylacetate [extracellular space] + H+ [extracellular space] <=> 2-Hydroxyphenylacetate [cytosol] + H+ [cytosol] | several | - | - | -
2-Oxobutanoate transport via proton symport, reversible | 2-Oxobutanoate [extracellular space] + H+ [extracellular space] <=> 2-Oxobutanoate [cytosol] + H+ [cytosol] | several | - | - | -
5-aminosalicylic acid permease | 5-Aminosalicylic Acid (Mesalamine) [extracellular space] <=> 5-Aminosalicylic Acid (Mesalamine) [cytosol] | several | - | - | -
5-Fluorouracil transport via Faciliated Diffusion | 5-Fluorouracil [extracellular space] <=> 5-Fluorouracil [cytosol] | several | - | 1053205.3.2940.peg | -
Transport of 4-Aminobutyrate  via Proton Symport, Reversible | 4-Aminobutanoate [extracellular space] + H+ [extracellular space] <=> 4-Aminobutanoate [cytosol] + H+ [cytosol] | several | - | IGA_RS22240 | -
N-Acetyl-5-Aminosalicylic Acid permease | N-Acetyl-5-Aminosalicylic Acid [cytosol] <=> N-Acetyl-5-Aminosalicylic Acid [extracellular space] | several | - | - | -
Acetoacetate Transport via Proton Symport | Acetoacetate [extracellular space] + H+ [extracellular space] <=> Acetoacetate [cytosol] + H+ [cytosol] | several | - | IGA_RS15960 | -
Acetaldehyde Reversible Transport | Acetaldehyde [extracellular space] <=> Acetaldehyde [cytosol] | several | - | - | -
N-Acetyl-D-glucosamine transport via PEP:Pyr PTS | N-acetyl-D-glucosamine [extracellular space] + Phosphoenolpyruvate [cytosol] => N-acetyl-D-glucosamine 6-phosphate(2-) [cytosol] + Pyruvate [cytosol] | several | 2.7.1.69 | unknown gene and (IGA_RS29065 or IGA_RS20395) and (IGA_RS20395 or IGA_RS29065) and IGA_RS20405 | -
Transport of Pyruvate Reversible via Proton Symport | H+ [extracellular space] + Pyruvate [extracellular space] <=> H+ [cytosol] + Pyruvate [cytosol] | several | - | - | -
N-Acetylisoniazid permease | N-Acetylisoniazid [cytosol] <=> N-Acetylisoniazid [extracellular space] | several | - | - | -
R acetoin diffusion | (R)-Acetoin [extracellular space] <=> (R)-Acetoin [cytosol] | several | - | - | -
acetate transporter | Acetate [extracellular space] <=> Acetate [cytosol] | several | - | - | -
Adenosine Transport Cnt3 | Adenosine [extracellular space] + H+ [extracellular space] <=> Adenosine [cytosol] + H+ [cytosol] | several | - | IGA_RS25590 or IGA_RS07945 | -
Adenosylcobalamin transport via ABC system | Adenosylcobalamin [extracellular space] + ATP [cytosol] + H2O [cytosol] => Adenosylcobalamin [cytosol] + ADP [cytosol] + H+ [cytosol] + phosphate [cytosol] | several | - | 1053205.3.3059_54.peg | -
2-oxoglutarate reversible transport via symport | 2-Oxoglutarate [extracellular space] + H+ [extracellular space] <=> 2-Oxoglutarate [cytosol] + H+ [cytosol] | several | - | WP_002064026.1 | -
L-alanyl-L-aspartate transport via ABC system | L-alanyl-L-aspartate [extracellular space] + ATP [cytosol] + H2O [cytosol] => ADP [cytosol] + L-alanyl-L-aspartate [cytosol] + H+ [cytosol] + phosphate [cytosol] | several | - | (IGA_RS06645 or IGA_RS09665 or IGA_RS05430 or IGA_RS09475) or (IGA_RS07115 or IGA_RS06655 or IGA_RS09465 or IGA_RS00510 or IGA_RS05440 or IGA_RS11375 or IGA_RS09655) or (IGA_RS05435 or IGA_RS09660 or IGA_RS06650 or IGA_RS09470) or (IGA_RS09645 or IGA_RS06925 or IGA_RS23050 or IGA_RS02235 or IGA_RS23055 or IGA_RS05450 or IGA_RS01440 or IGA_RS09500 or IGA_RS06665 or IGA_RS23045 or IGA_RS09640 or IGA_RS14260 or IGA_RS09045 or IGA_RS14070 or IGA_RS05420 or IGA_RS09495 or IGA_RS09480) | -
L-alanyl-L-glutamine transport via ABC system | L-alanyl-L-glutamine [extracellular space] + ATP [cytosol] + H2O [cytosol] => ADP [cytosol] + L-alanyl-L-glutamine [cytosol] + H+ [cytosol] + phosphate [cytosol] | several | - | (IGA_RS09475 or IGA_RS05430 or IGA_RS09665 or IGA_RS06645) or (IGA_RS00510 or IGA_RS07115 or IGA_RS06655 or IGA_RS09465 or IGA_RS05440 or IGA_RS09655 or IGA_RS11375) or (IGA_RS06650 or IGA_RS09470 or IGA_RS05435 or IGA_RS09660) or (IGA_RS23045 or IGA_RS09640 or IGA_RS14260 or IGA_RS09045 or IGA_RS14070 or IGA_RS05420 or IGA_RS09495 or IGA_RS09480 or IGA_RS09645 or IGA_RS06925 or IGA_RS23050 or IGA_RS02235 or IGA_RS01440 or IGA_RS23055 or IGA_RS05450 or IGA_RS09500 or IGA_RS06665) | -
L-alanyl-L-glutamate transport via ABC system | L-alanyl-L-glutamate [extracellular space] + ATP [cytosol] + H2O [cytosol] => ADP [cytosol] + L-alanyl-L-glutamate [cytosol] + H+ [cytosol] + phosphate [cytosol] | several | - | (IGA_RS06645 or IGA_RS09665 or IGA_RS05430 or IGA_RS09475) or (IGA_RS00510 or IGA_RS07115 or IGA_RS06655 or IGA_RS09465 or IGA_RS05440 or IGA_RS11375 or IGA_RS09655) or (IGA_RS05435 or IGA_RS09660 or IGA_RS06650 or IGA_RS09470) or (IGA_RS02235 or IGA_RS09645 or IGA_RS06925 or IGA_RS23050 or IGA_RS23055 or IGA_RS01440 or IGA_RS05450 or IGA_RS09500 or IGA_RS06665 or IGA_RS14260 or IGA_RS09045 or IGA_RS23045 or IGA_RS09640 or IGA_RS09480 or IGA_RS14070 or IGA_RS05420 or IGA_RS09495) | -
L-alanylglycine transport via ABC system | L-alanylglycine [extracellular space] + ATP [cytosol] + H2O [cytosol] => ADP [cytosol] + L-alanylglycine [cytosol] + H+ [cytosol] + phosphate [cytosol] | several | - | (IGA_RS09665 or IGA_RS05430 or IGA_RS06645 or IGA_RS09475) or (IGA_RS05440 or IGA_RS11375 or IGA_RS09655 or IGA_RS00510 or IGA_RS07115 or IGA_RS06655 or IGA_RS09465) or (IGA_RS05435 or IGA_RS09660 or IGA_RS06650 or IGA_RS09470) or (IGA_RS09480 or IGA_RS05420 or IGA_RS14070 or IGA_RS09495 or IGA_RS09045 or IGA_RS14260 or IGA_RS09640 or IGA_RS23045 or IGA_RS09500 or IGA_RS23055 or IGA_RS01440 or IGA_RS05450 or IGA_RS06665 or IGA_RS02235 or IGA_RS23050 or IGA_RS09645 or IGA_RS06925) | -
L-alanyl-L-histidine transport via ABC system | L-alanyl-L-histidine [extracellular space] + ATP [cytosol] + H2O [cytosol] => ADP [cytosol] + L-alanyl-L-histidine [cytosol] + H+ [cytosol] + phosphate [cytosol] | several | - | (IGA_RS09475 or IGA_RS09665 or IGA_RS05430 or IGA_RS06645) or (IGA_RS07115 or IGA_RS09465 or IGA_RS06655 or IGA_RS00510 or IGA_RS05440 or IGA_RS09655 or IGA_RS11375) or (IGA_RS06650 or IGA_RS09470 or IGA_RS05435 or IGA_RS09660) or (IGA_RS02235 or IGA_RS23050 or IGA_RS09645 or IGA_RS06925 or IGA_RS09500 or IGA_RS23055 or IGA_RS05450 or IGA_RS01440 or IGA_RS06665 or IGA_RS09045 or IGA_RS14260 or IGA_RS09640 or IGA_RS23045 or IGA_RS09480 or IGA_RS14070 or IGA_RS05420 or IGA_RS09495) | -
L-alanyl-L-leucine transport via ABC system | L-alanyl-L-leucine [extracellular space] + ATP [cytosol] + H2O [cytosol] => ADP [cytosol] + L-alanyl-L-leucine [cytosol] + H+ [cytosol] + phosphate [cytosol] | several | - | (IGA_RS09665 or IGA_RS05430 or IGA_RS06645 or IGA_RS09475) or (IGA_RS07115 or IGA_RS06655 or IGA_RS09465 or IGA_RS00510 or IGA_RS05440 or IGA_RS09655 or IGA_RS11375) or (IGA_RS05435 or IGA_RS09660 or IGA_RS06650 or IGA_RS09470) or (IGA_RS09045 or IGA_RS14260 or IGA_RS09640 or IGA_RS23045 or IGA_RS09480 or IGA_RS14070 or IGA_RS05420 or IGA_RS09495 or IGA_RS02235 or IGA_RS23050 or IGA_RS06925 or IGA_RS09645 or IGA_RS09500 or IGA_RS05450 or IGA_RS23055 or IGA_RS01440 or IGA_RS06665) | -
Transport of Alanine via Pat4 | L-alanine [extracellular space] <=> L-alanine [cytosol] | several | - | 1053205.3.5567.peg | -
L-alanyl-L-threonine transport via ABC system | L-alanyl-L-threonine [extracellular space] + ATP [cytosol] + H2O [cytosol] => ADP [cytosol] + L-alanyl-L-threonine [cytosol] + H+ [cytosol] + phosphate [cytosol] | several | - | (IGA_RS09475 or IGA_RS09665 or IGA_RS05430 or IGA_RS06645) or (IGA_RS00510 or IGA_RS09465 or IGA_RS06655 or IGA_RS07115 or IGA_RS09655 or IGA_RS11375 or IGA_RS05440) or (IGA_RS09660 or IGA_RS05435 or IGA_RS09470 or IGA_RS06650) or (IGA_RS23050 or IGA_RS09645 or IGA_RS06925 or IGA_RS02235 or IGA_RS06665 or IGA_RS09500 or IGA_RS01440 or IGA_RS23055 or IGA_RS05450 or IGA_RS09640 or IGA_RS23045 or IGA_RS09045 or IGA_RS14260 or IGA_RS09495 or IGA_RS14070 or IGA_RS05420 or IGA_RS09480) | -
Alanine-Sodium Symporter | L-alanine [extracellular space] + Sodium [extracellular space] => L-alanine [cytosol] + Sodium [cytosol] | several | - | IGA_RS30575 or IGA_RS25585 or IGA_RS13975 or IGA_RS25635 | -
arbutin transport via PEP:Pyr PTS | Arbutin [extracellular space] + Phosphoenolpyruvate [cytosol] => Arbutin 6-phosphate [cytosol] + Pyruvate [cytosol] | several | - | IGA_RS20405 and IGA_RS29690 and IGA_RS29690 and IGA_RS29690 and unknown gene | -
L-arginine transport via ABC system | L-arginine [extracellular space] + ATP [cytosol] + H2O [cytosol] => ADP [cytosol] + L-arginine [cytosol] + H+ [cytosol] + phosphate [cytosol] | several | 3.6.3.21 | 1053205.3.3280_27.peg | -
Y+Lat2 Utilized Transport | L-arginine [extracellular space] + Ornithine [cytosol] <=> L-arginine [cytosol] + Ornithine [extracellular space] | several | - | 1053205.3.1461.peg or 1053205.3.5126.peg or 1053205.3.5510.peg or 1053205.3.98.peg | -
L arginine transport in via proton symport | L-arginine [extracellular space] + H+ [extracellular space] => L-arginine [cytosol] + H+ [cytosol] | several | - | IGA_RS30860 or IGA_RS30600 or IGA_RS29035 or IGA_RS15945 | -
arsenobetaine transport in via ABC system | Arsenobetaine [extracellular space] + ATP [cytosol] + H2O [cytosol] => ADP [cytosol] + Arsenobetaine [cytosol] + H+ [cytosol] + phosphate [cytosol] | several | - | (IGA_RS13755 or IGA_RS00465) and (IGA_RS00470 or IGA_RS13760) and (IGA_RS00465 or IGA_RS13765) | -
arsenobetaine transport in via proton symport | Arsenobetaine [extracellular space] + H+ [extracellular space] <=> Arsenobetaine [cytosol] + H+ [cytosol] | several | - | IGA_RS27085 or IGA_RS24815 | -
L-asparagine reversible transport via proton symport | L-asparagine [extracellular space] + H+ [extracellular space] <=> L-asparagine [cytosol] + H+ [cytosol] | several | - | - | -
arsenite transport via diffusion | arsenite [extracellular space] <=> arsenite [cytosol] | several | - | WP_016095179.1 or (IGA_RS26265 or IGA_RS10220 or IGA_RS24875) | -
Arsenate transport via permease | arsenate [extracellular space] <=> arsenate [cytosol] | several | - | WP_016095179.1 or (IGA_RS26265 or IGA_RS10220 or IGA_RS24875) | -
L-aspartate reversible transport via proton symport | L-aspartate [extracellular space] + H+ [extracellular space] <=> L-aspartate [cytosol] + H+ [cytosol] | several | - | IGA_RS02545 or IGA_RS04230 | -
Transport of (R)-3-hydroxybutanoate [extraorganism-cytosol](passive) | (R)-3-hydroxybutyrate [extracellular space] <=> (R)-3-hydroxybutyrate [cytosol] | several | - | IGA_RS00715 | -
R R butanediol transport inout via diffusion reversible | R R 2 3 Butanediol [cytosol] <=> R R 2 3 Butanediol [extracellular space] | several | - | - | -
Biotin transport via ABC system | ATP [cytosol] + Biotin [extracellular space] + H2O [cytosol] => ADP [cytosol] + Biotin [cytosol] + H+ [cytosol] + phosphate [cytosol] | several | - | 1053205.3.3888_16.peg or 1053205.3.4592_16.peg | -
Butyrate Transport via Proton Symport, Reversible | Butyrate [extracellular space] + H+ [extracellular space] <=> Butyrate [cytosol] + H+ [cytosol] | several | - | IGA_RS15960 | -
Benzamide transport via proton symport | Benzamide [extracellular space] + H+ [extracellular space] <=> Benzamide [cytosol] + H+ [cytosol] | several | - | - | -
beta-glucuronidase reaction product export Benzoate | benzoate [cytosol] => benzoate [extracellular space] | several | - | - | -
Calcium transport via proton antiport, irreversible | calcium(2+) [extracellular space] + H+ [cytosol] => calcium(2+) [cytosol] + H+ [extracellular space] | several | - | IGA_RS28970 or WP_002125016.1 | -
cadmium transport out via ABC system | ATP [cytosol] + Cadmium [cytosol] + H2O [cytosol] => ADP [cytosol] + Cadmium [extracellular space] + H+ [cytosol] + phosphate [cytosol] | several | 3.6.3.3, 3.6.3.46 | IGA_RS22205 or IGA_RS28925 | -
cadmium transport out via antiport, reversible | Cadmium [cytosol] + H+ [extracellular space] + potassium [extracellular space] <=> Cadmium [extracellular space] + H+ [cytosol] + potassium [cytosol] | several | - | IGA_RS22185 or IGA_RS02755 | -
potassium transport via uniport reversible (facilitated diffusion) | potassium [extracellular space] <=> potassium [cytosol] | several | - | - | -
potassium proton antiporter irreversible | H+ [extracellular space] + potassium [cytosol] => H+ [cytosol] + potassium [extracellular space] | several | - | IGA_RS04815 or IGA_RS04860 or (WP_016097250.1 or IGA_RS20780) | -
H+/K+ Gastric/Non-Gastric P-ATPase And ABC ATPase | ATP [cytosol] + H2O [cytosol] + potassium [extracellular space] => ADP [cytosol] + H+ [extracellular space] + potassium [cytosol] + phosphate [cytosol] | several | 3.6.3.10, 3.6.3.12 | IGA_RS07395 or IGA_RS07400 or IGA_RS07390 | -
Zinc transport out via antiport | H+ [extracellular space] + potassium [extracellular space] + Zinc [cytosol] <=> H+ [cytosol] + potassium [cytosol] + Zinc [extracellular space] | several | - | IGA_RS22185 or IGA_RS02755 | -
zinc transport via ABC system | ATP [cytosol] + H2O [cytosol] + Zinc [extracellular space] => ADP [cytosol] + H+ [cytosol] + phosphate [cytosol] + Zinc [cytosol] | several | 3.6.3.5 | IGA_RS19200 and IGA_RS01465 and IGA_RS19205 | -
cellobiose transport via PEPPyr PTS | cellobiose [extracellular space] + Phosphoenolpyruvate [cytosol] => 6-Phospho-beta-D-glucosyl-(1,4)-D-glucose [cytosol] + Pyruvate [cytosol] | several | - | ((IGA_RS24945 or IGA_RS07170 or IGA_RS24930) and (IGA_RS24925 or IGA_RS24940 or IGA_RS07160)) or (IGA_RS24935 or IGA_RS07165 or IGA_RS24920) | -
L-cysteinylglycine transport via ABC system | ATP [cytosol] + L-cysteinylglycine [extracellular space] + H2O [cytosol] => ADP [cytosol] + L-cysteinylglycine [cytosol] + H+ [cytosol] + phosphate [cytosol] | several | - | (IGA_RS09475 or IGA_RS06645 or IGA_RS05430 or IGA_RS09665) or (IGA_RS07115 or IGA_RS06655 or IGA_RS09465 or IGA_RS00510 or IGA_RS05440 or IGA_RS09655 or IGA_RS11375) or (IGA_RS05435 or IGA_RS09660 or IGA_RS06650 or IGA_RS09470) or (IGA_RS02235 or IGA_RS23050 or IGA_RS09645 or IGA_RS06925 or IGA_RS06665 or IGA_RS09500 or IGA_RS23055 or IGA_RS01440 or IGA_RS05450 or IGA_RS09045 or IGA_RS14260 or IGA_RS09640 or IGA_RS23045 or IGA_RS09480 or IGA_RS09495 or IGA_RS05420 or IGA_RS14070) | -
choline transport via proton symport, reversible | Choline [extracellular space] + H+ [extracellular space] <=> Choline [cytosol] + H+ [cytosol] | several | - | IGA_RS23790 | -
citrate transport in via proton symport | Citrate [extracellular space] + H+ [extracellular space] => Citrate [cytosol] + H+ [cytosol] | several | - | - | -
CO2 Transporter via Diffusion | CO2 [extracellular space] <=> CO2 [cytosol] | several | - | - | -
cobalt transport in/out via permease (no H+) | Co2+ [cytosol] <=> Co2+ [extracellular space] | several | - | IGA_RS20225 or IGA_RS01395 or WP_002067031.1 | -
Crotono-betaine ABC transport | ATP [cytosol] + crotonobetaine [extracellular space] + H2O [cytosol] => ADP [cytosol] + crotonobetaine [cytosol] + H+ [cytosol] + phosphate [cytosol] | several | - | (IGA_RS00465 or IGA_RS13765) and (IGA_RS00470 or IGA_RS13760) and (IGA_RS00465 or IGA_RS13755) | -
L-cysteine transport via ABC system | ATP [cytosol] + L-cysteine [extracellular space] + H2O [cytosol] => ADP [cytosol] + L-cysteine [cytosol] + H+ [cytosol] + phosphate [cytosol] | several | 3.6.3.21 | 1053205.3.3976_19.peg | -
Cytidine Transport in via Proton Symport, Reversible | Cytidine [extracellular space] + H+ [extracellular space] <=> Cytidine [cytosol] + H+ [cytosol] | several | - | IGA_RS25590 or IGA_RS07945 | -
deoxyadenosine transport in via proton symport reversible | 2-deoxyadenosine [extracellular space] + H+ [extracellular space] <=> 2-deoxyadenosine [cytosol] + H+ [cytosol] | several | - | unknown gene and (IGA_RS25590 or IGA_RS07945) | -
D-Alanine Transport via Proton Symport | D-alanine [extracellular space] + H+ [extracellular space] <=> D-alanine [cytosol] + H+ [cytosol] | several | - | IGA_RS30805 or (IGA_RS30805 and unknown gene) | -
deoxycytidine transport in via proton symport reversible | Deoxycytidine [extracellular space] + H+ [extracellular space] <=> Deoxycytidine [cytosol] + H+ [cytosol] | several | - | IGA_RS25590 or IGA_RS07945 | -
Dextrin uptake via ABC transporter | ATP [cytosol] + Dextrin [extracellular space] + H2O [cytosol] => ADP [cytosol] + Dextrin [cytosol] + H+ [cytosol] + phosphate [cytosol] | several | - | - | -
Gemcitabine (2,2-difluorodeoxycytidine) Purine nucleoside ABC transporter | ATP [cytosol] + Gemcitabine [extracellular space] + H2O [cytosol] => ADP [cytosol] + Gemcitabine [cytosol] + H+ [cytosol] + phosphate [cytosol] | several | - | - | -
2,2-Difluorodeoxyuridine export | 2,2-Difluorodeoxyuridine [cytosol] => 2,2-Difluorodeoxyuridine [extracellular space] | several | - | - | -
deoxyguanosine transport in via proton symport | Deoxyguanosine [extracellular space] + H+ [extracellular space] => Deoxyguanosine [cytosol] + H+ [cytosol] | several | - | IGA_RS07945 or IGA_RS25590 | -
deoxyinosine transport in via proton symport | Deoxyinosine [extracellular space] + H+ [extracellular space] => Deoxyinosine [cytosol] + H+ [cytosol] | several | - | IGA_RS07945 or IGA_RS25590 | -
Deoxyribose transport via ABC system | ATP [cytosol] + 2-deoxy-D-ribose [extracellular space] + H2O [cytosol] => ADP [cytosol] + 2-deoxy-D-ribose [cytosol] + H+ [cytosol] + phosphate [cytosol] | several | - | (IGA_RS30685 or IGA_RS07355) and (IGA_RS30680 or IGA_RS07350) and IGA_RS30690 and IGA_RS30675 | -
d_Serine transport via proton symport | H+ [extracellular space] + D-serine [extracellular space] <=> H+ [cytosol] + D-serine [cytosol] | several | - | IGA_RS30805 | -
deoxyuridine transport in via proton symport | Deoxyuridine [extracellular space] + H+ [extracellular space] => Deoxyuridine [cytosol] + H+ [cytosol] | several | - | IGA_RS07945 or IGA_RS25590 | -
D-Lactate Transport via Proton Symport | H+ [extracellular space] + D-lactate [extracellular space] <=> H+ [cytosol] + D-lactate [cytosol] | several | - | - | -
ethanol reversible transport via proton symport | Ethanol [extracellular space] + H+ [extracellular space] <=> Ethanol [cytosol] + H+ [cytosol] | several | - | - | -
5-fluorocytosine transport via Faciliated Diffusion | 5-Fluorocytosine [extracellular space] <=> 5-Fluorocytosine [cytosol] | several | - | 1053205.3.2940.peg | -
iron (II) transport via ABC system | ATP [cytosol] + Fe2+ [extracellular space] + H2O [cytosol] => ADP [cytosol] + Fe2+ [cytosol] + H+ [cytosol] + phosphate [cytosol] | several | - | IGA_RS30900 or WP_016095925.1 or IGA_RS16685 or IGA_RS30905 | -
iron (III) transport via ABC system | ATP [cytosol] + Fe3+ [extracellular space] + H2O [cytosol] => ADP [cytosol] + Fe3+ [cytosol] + H+ [cytosol] + phosphate [cytosol] | several | 3.6.3.30 | - | -
Ferrichrome transport via ABC module | ATP [cytosol] + Ferrichrome [extracellular space] + H2O [cytosol] => ADP [cytosol] + Ferrichrome [cytosol] + H+ [cytosol] + phosphate [cytosol] | several | - | unknown genes and (IGA_RS10245 or IGA_RS24090 or IGA_RS28580) and unknown gene | -
iron (III) dicitrate transport via ABC system | ATP [cytosol] + 2 Citrate [extracellular space] + Fe3+ [extracellular space] + H2O [cytosol] => ADP [cytosol] + 2 Citrate [cytosol] + Fe3+ [cytosol] + H+ [cytosol] + phosphate [cytosol] | several | - | IGA_RS10240 or IGA_RS00560 | -
Folate Transport by ABCa11 | ATP [cytosol] + Folate [cytosol] + H2O [cytosol] => ADP [cytosol] + Folate [extracellular space] + H+ [cytosol] + phosphate [cytosol] | several | - | 1053205.3.6173_27.peg or 1053205.3.6174_27.peg or 1053205.3.6175_26.peg | -
formate transport in via proton symport | Formate [extracellular space] + H+ [extracellular space] <=> Formate [cytosol] + H+ [cytosol] | several | - | IGA_RS22220 or IGA_RS03030 | -
D-fructose transport via PEP:Pyr PTS | D-Fructose [extracellular space] + Phosphoenolpyruvate [cytosol] => D-Fructose 1-phosphate [cytosol] + Pyruvate [cytosol] | several | - | IGA_RS20405 and IGA_RS22270 and unknown gene and IGA_RS22270 and IGA_RS22270 | -
Transport of D-Fructose via Uniport | D-Fructose [extracellular space] <=> D-Fructose [cytosol] | several | - | - | -
Galactitol transport via PEP:Pyr PTS | galactitol [extracellular space] + Phosphoenolpyruvate [cytosol] => Galactitol 1-phosphate [cytosol] + Pyruvate [cytosol] | several | - | unknown genes and IGA_RS20405 | -
D-glucosamine transport via PEP:Pyr PTS | D-Glucosamine [extracellular space] + Phosphoenolpyruvate [cytosol] => D-Glucosamine 6-phosphate [cytosol] + Pyruvate [cytosol] | several | - | unknown gene and IGA_RS20405 | -
gbbtn[c] ABC transport | ATP [cytosol] + gamma-butyrobetaine [extracellular space] + H2O [cytosol] => ADP [cytosol] + gamma-butyrobetaine [cytosol] + H+ [cytosol] + phosphate [cytosol] | several | - | (IGA_RS13755 or IGA_RS00465) and (IGA_RS13760 or IGA_RS00470) and (IGA_RS00465 or IGA_RS13765) | -
D-gluconate transport via proton symport, reversible | D-gluconate [extracellular space] + H+ [extracellular space] <=> D-gluconate [cytosol] + H+ [cytosol] | several | - | IGA_RS00495 | -
D-glucose transport via ABC system | ATP [cytosol] + D-glucose [extracellular space] + H2O [cytosol] => ADP [cytosol] + D-glucose [cytosol] + H+ [cytosol] + phosphate [cytosol] | several | 3.6.3.17 | - | -
D-glucose transport via PEP:Pyr PTS | D-glucose [extracellular space] + Phosphoenolpyruvate [cytosol] => D-Glucose 6-phosphate [cytosol] + Pyruvate [cytosol] | several | - | (unknown gene and IGA_RS24390 and unknown gene) or (IGA_RS24390 and unknown gene and IGA_RS20405 and unknown genes or (IGA_RS28735 and IGA_RS28735) | -
L-glutamate transport via proton symport, reversible | L-glutamate [extracellular space] + H+ [extracellular space] <=> L-glutamate [cytosol] + H+ [cytosol] | several | - | IGA_RS04230 or IGA_RS02545 | -
Glycyl-L-asparagine transport via ABC system | ATP [cytosol] + Glycyl-L-asparagine [extracellular space] + H2O [cytosol] => ADP [cytosol] + Glycyl-L-asparagine [cytosol] + H+ [cytosol] + phosphate [cytosol] | several | - | (IGA_RS09475 or IGA_RS09665 or IGA_RS05430 or IGA_RS06645) or (IGA_RS05440 or IGA_RS09655 or IGA_RS11375 or IGA_RS00510 or IGA_RS07115 or IGA_RS06655 or IGA_RS09465) or (IGA_RS09660 or IGA_RS05435 or IGA_RS09470 or IGA_RS06650) or (IGA_RS09495 or IGA_RS14070 or IGA_RS05420 or IGA_RS09480 or IGA_RS09640 or IGA_RS23045 or IGA_RS09045 or IGA_RS14260 or IGA_RS06665 or IGA_RS09500 or IGA_RS23055 or IGA_RS05450 or IGA_RS01440 or IGA_RS23050 or IGA_RS06925 or IGA_RS09645 or IGA_RS02235) | -
Glycyl-L-aspartate transport via ABC system | ATP [cytosol] + Glycyl-L-aspartate [extracellular space] + H2O [cytosol] => ADP [cytosol] + Glycyl-L-aspartate [cytosol] + H+ [cytosol] + phosphate [cytosol] | several | - | (IGA_RS09475 or IGA_RS06645 or IGA_RS09665 or IGA_RS05430) or (IGA_RS00510 or IGA_RS06655 or IGA_RS09465 or IGA_RS07115 or IGA_RS09655 or IGA_RS11375 or IGA_RS05440) or (IGA_RS05435 or IGA_RS09660 or IGA_RS06650 or IGA_RS09470) or (IGA_RS09480 or IGA_RS09495 or IGA_RS14070 or IGA_RS05420 or IGA_RS14260 or IGA_RS09045 or IGA_RS23045 or IGA_RS09640 or IGA_RS06665 or IGA_RS23055 or IGA_RS01440 or IGA_RS05450 or IGA_RS09500 or IGA_RS02235 or IGA_RS06925 or IGA_RS09645 or IGA_RS23050) | -
Glycine betaine transport via ABC system | ATP [cytosol] + glycine betaine [extracellular space] + H2O [cytosol] => ADP [cytosol] + glycine betaine [cytosol] + H+ [cytosol] + phosphate [cytosol] | several | - | ((IGA_RS13760 or IGA_RS00470) and (IGA_RS00465 or IGA_RS13755) and (IGA_RS13765 or IGA_RS00465)) or (IGA_RS00470 or IGA_RS13760) | -
Glycine betaine transport via proton symport, reversible | glycine betaine [extracellular space] + H+ [extracellular space] <=> glycine betaine [cytosol] + H+ [cytosol] | several | - | IGA_RS27085 or IGA_RS24815 | -
sn-Glycerol 3-phosphate transport via ABC system | ATP [cytosol] + Glycerol 3-phosphate [extracellular space] + H2O [cytosol] => ADP [cytosol] + Glycerol 3-phosphate [cytosol] + H+ [cytosol] + phosphate [cytosol] | several | 3.6.3.20 | IGA_RS30230 or IGA_RS30245 or IGA_RS30240 or IGA_RS30235 | -
glycerol-3-phosphate transport in via proton symport irreversible | Glycerol 3-phosphate [extracellular space] + H+ [extracellular space] => Glycerol 3-phosphate [cytosol] + H+ [cytosol] | several | - | IGA_RS30650 or WP_002063790.1 | -
Gly-Cys ABC transporter | ATP [cytosol] + Gly-Cys [extracellular space] + H2O [cytosol] => ADP [cytosol] + Gly-Cys [cytosol] + H+ [cytosol] + phosphate [cytosol] | several | - | (IGA_RS09475 or IGA_RS06645 or IGA_RS09665 or IGA_RS05430) or (IGA_RS09655 or IGA_RS11375 or IGA_RS05440 or IGA_RS00510 or IGA_RS09465 or IGA_RS06655 or IGA_RS07115) or (IGA_RS09470 or IGA_RS06650 or IGA_RS09660 or IGA_RS05435) or (IGA_RS14260 or IGA_RS09045 or IGA_RS23045 or IGA_RS09640 or IGA_RS09480 or IGA_RS09495 or IGA_RS05420 or IGA_RS14070 or IGA_RS02235 or IGA_RS09645 or IGA_RS06925 or IGA_RS23050 or IGA_RS06665 or IGA_RS23055 or IGA_RS01440 or IGA_RS05450 or IGA_RS09500) | -
Glycerol Transport via Channel | Glycerol [cytosol] <=> Glycerol [extracellular space] | several | - | IGA_RS06140 | -
Glycyl-L-glutamine transport via ABC system | ATP [cytosol] + Glycyl-L-glutamine [extracellular space] + H2O [cytosol] => ADP [cytosol] + Glycyl-L-glutamine [cytosol] + H+ [cytosol] + phosphate [cytosol] | several | - | (IGA_RS09665 or IGA_RS05430 or IGA_RS06645 or IGA_RS09475) or (IGA_RS05440 or IGA_RS11375 or IGA_RS09655 or IGA_RS07115 or IGA_RS06655 or IGA_RS09465 or IGA_RS00510) or (IGA_RS06650 or IGA_RS09470 or IGA_RS05435 or IGA_RS09660) or (IGA_RS06665 or IGA_RS23055 or IGA_RS01440 or IGA_RS05450 or IGA_RS09500 or IGA_RS06925 or IGA_RS09645 or IGA_RS23050 or IGA_RS02235 or IGA_RS09495 or IGA_RS14070 or IGA_RS05420 or IGA_RS09480 or IGA_RS23045 or IGA_RS09640 or IGA_RS14260 or IGA_RS09045) | -